AGORA2 Helicobacter pylori Shi169: Pyrimidine synthesis
Organism: Helicobacter pylori Shi169
9 reactions and 12 genes.
Reactions are grouped by the subsystem they have in other AGORA2 strains.

1. Carbamoyl-Phosphate Synthase (Glutamine-Hydrolysing) (CBPS), EC 6.3.5.5
   2 ATP + L-glutamine + H2O + Bicarbonate -> 2 ADP + Carbamoyl phosphate + L-glutamate + 2 H+ + phosphate  (cytoplasm)
   Genes: 1163741.3.1237_4.peg or 1163741.3.937_1.peg
   Rhea 18636; KEGG R00575; MetaNetX MNXR96485

2. aspartate carbamoyltransferase (ASPCT), EC 2.1.3.2
   L-aspartate + Carbamoyl phosphate -> N-Carbamoyl-L-aspartate + H+ + phosphate  (cytoplasm)
   Genes: 1163741.3.402_5.peg
   Rhea 20016; KEGG R01397; MetaNetX MNXR96080

3. Dihydroorotase (DHORTS), EC 3.5.2.3
   (S)-dihydroorotate + H2O <-> N-Carbamoyl-L-aspartate + H+  (cytoplasm)
   Genes: 1163741.3.597_6.peg
   Rhea 24299; KEGG R01993; MetaNetX MNXR97428

4. CTP Synthase (Glutamine) (CTPS2), EC 6.3.4.2
   ATP + L-glutamine + H2O + UTP -> ADP + CTP + L-glutamate + 2 H+ + phosphate  (cytoplasm)
   Genes: 1163741.3.384_19.peg
   Rhea 26429; KEGG R00573; MetaNetX MNXR96945

5. dihydoorotic acid dehydrogenase (quinone8) (DHORD2), EC 1.3.5.2
   (S)-dihydroorotate + Ubiquinone-8 -> Orotate + Ubiquinol-8  (cytoplasm)
   Genes: 1163741.3.475_7.peg
   MetaNetX MNXR68704

6. Orotidine-5-phosphate pyrophosphate phosphoribosyltransferase (OROTPT), EC 2.4.2.10
   Orotate + 5-Phospho-alpha-D-ribose 1-diphosphate -> Orotidine 5-phosphate + Diphosphate  (cytoplasm)
   Genes: 1163741.3.1260_13.peg
   MetaNetX MNXR69599

7. Orotidine-5-Phosphate Decarboxylase (OMPDC), EC 4.1.1.23
   H+ + Orotidine 5-phosphate -> CO2 + UMP  (cytoplasm)
   Genes: 1163741.3.6_14.peg
   Rhea 11599; KEGG R00965; MetaNetX MNXR102190

8. dihydroorotic acid (menaquinone-8) (DHORD5), EC 1.3.5.2
   (S)-dihydroorotate + Menaquinone 8 -> Menaquinol 8 + Orotate  (cytoplasm)
   Genes: 1163741.3.475_7.peg
   MetaNetX MNXR26702

9. yUMP synthetase (YUMPS), EC 4.2.1.70
   alpha-D-Ribose 5-phosphate + uracil <-> H2O + Pseudouridine 5-phosphate  (cytoplasm)
   Genes: (unknown gene and HPSH169_RS05285) or unknown genes and HPSH169_RS07055 and unknown genes and (HPSH169_RS01855 or HPSH169_RS03700))
   MetaNetX MNXR70083